Oscillatoria-nigro-viridis (paromita98/RECONSTRUCTION-OF-GENOME-SCALE-METABOLIC-MODEL): pyrimidine deoxyribonucleosides degradation
Organism: an organism or community that the file does not name
6 reactions and 1 gene.

1. Cytidine aminohydrolase, EC 3.5.4.5, 3.5.4.14
   H2O + H+ + Cytidine → NH3 + Uridine  (cytosol)
   KEGG R01878; MetaNetX MNXR97039

2. Deoxyguanosine:orthophosphate ribosyltransferase, EC 2.4.2.1
   Phosphate + Deoxyguanosine ⇌ Guanine + deoxyribose-1-phosphate  (cytosol)
   Genes: NC_019729_1_3518995_3519777
   KEGG R01969; MetaNetX MNXR103346

3. deoxyuridine:orthophosphate 2-deoxy-D-ribosyltransferase, EC 2.4.2.1
   Phosphate + Deoxyuridine ⇌ Uracil + deoxyribose-1-phosphate  (cytosol)
   Genes: NC_019729_1_3518995_3519777
   KEGG R02484; MetaNetX MNXR97818

4. Deoxyinosine:orthophosphate ribosyltransferase, EC 2.4.2.1
   Phosphate + Deoxyinosine ⇌ HYXN + deoxyribose-1-phosphate  (cytosol)
   Genes: NC_019729_1_3518995_3519777
   KEGG R02748; MetaNetX MNXR103348

5. Deoxycytidine aminohydrolase, EC 3.5.4.5, 3.5.4.14
   H2O + H+ + Deoxycytidine → NH3 + Deoxyuridine  (cytosol)
   KEGG R02485; MetaNetX MNXR97207

6. 5'-deoxy-5-fluorocytidine aminohydrolase, EC 3.5.4.5, 3.5.4.14
   H2O + H+ + 5'-Deoxy-5-fluorocytidine → NH3 + Doxifluridine  (cytosol)
   KEGG R08221; MetaNetX MNXR111785